model_lpl_bit (BioSystemsUM/merlinv4_paper): Folate Metabolism
Organism: Lactiplantibacillus plantarum WCFS1
7 reactions and 6 genes.
The model file names no subsystems; reactions are grouped by the subsystem or pathway that their identifiers have in BiGG, VMH, KEGG or MetaCyc, so a group may be only a fragment of its pathway.

1. nadph_c + fol_c → dhf_c + nadp_c (FOLR2), EC 1.5.1.3
   Nicotinamide adenine dinucleotide phosphate - reduced + Folate -> Nicotinamide adenine dinucleotide phosphate + 7,8-Dihydrofolate  (cytosol)
   Genes: lp_1869

2. atp_c + 5fothf_c → adp_c + methf_c + pi_c (FTHFCL_1)
   ATP + 5 Formyltetrahydrofolate -> 5,10-Methenyltetrahydrofolate + Phosphate + ADP  (cytosol)
   Genes: lp_1570

3. mlthf_c + nadp_c ⇌ methf_c + nadph_c (MTHFD), EC 1.5.1.5
   Nicotinamide adenine dinucleotide phosphate + 5,10-Methylenetetrahydrofolate <-> 5,10-Methenyltetrahydrofolate + Nicotinamide adenine dinucleotide phosphate - reduced  (cytosol)
   Genes: lp_1599

4. h2o_c + methf_c ⇌ 10fthf_c + h_c (MTHFC), EC 3.5.4.9, 1.5.1.15
   5,10-Methenyltetrahydrofolate + H2O <-> 10-Formyltetrahydrofolate + H+  (cytosol)
   Genes: lp_1599

5. atp_c + glu__L_c + thf_c ⇌ adp_c + h_c + pi_c + thfglu_c (THFGLUS), EC 6.3.2.17
   ATP + L-Glutamate + 5,6,7,8-Tetrahydrofolate <-> H+ + Phosphate + ADP + Tetrahydrofolyl Glu 2  (cytosol)
   Genes: lp_3296 or lp_2321

6. atp_c + for_c + thf_c → 10fthf_c + adp_c + pi_c (FTHFLi), EC 6.3.4.3
   ATP + Formate + 5,6,7,8-Tetrahydrofolate -> 10-Formyltetrahydrofolate + Phosphate + ADP  (cytosol)
   Genes: lp_1779

7. ahdt_c + 2.0 h2o_c → dhnpt_c + h_c + pi_c + ppi_c (unkFol)
   2-Amino-4-hydroxy-6-(erythro-1,2,3-trihydroxypropyl)dihydropteridine triphosphate + 2 H2O -> Diphosphate + H+ + Phosphate + Dihydroneopterin  (cytosol)

Genes: lp_1869, lp_1570, lp_1599, lp_3296, lp_2321, lp_1779